One subsystem of AGORA2 Pseudomonas stutzeri TS44, a genome-scale metabolic model of Pseudomonas stutzeri TS44, version 2.01: 10 reactions and 11 genes.
Reactions are grouped by the subsystem they have in other AGORA2 strains.

1. 4-hydroxy-tetrahydrodipicolinate synthase
   L-Aspartate 4-semialdehyde + Pyruvate ⇌ 4-hydroxy-tetrahydrodipicolinate + Water + proton  (cytoplasm)
   Genes: 477228.3.2975.peg

2. 4-hydroxy-tetrahydrodipicolinate reductase
   4-hydroxy-tetrahydrodipicolinate + proton + Nicotinamide adenine dinucleotide - reduced ⇌ Water + Nicotinamide adenine dinucleotide + 2,3,4,5-Tetrahydrodipicolinate  (cytoplasm)
   Genes: 477228.3.2072.peg

3. tetrahydrodipicolinate succinylase, EC 2.3.1.117
   Water + Succinyl-CoA + 2,3,4,5-Tetrahydrodipicolinate → Coenzyme A + N-Succinyl-2-L-amino-6-oxoheptanedioate  (cytoplasm)
   Genes: 477228.3.1672.peg
   MetaNetX MNXR5036

4. succinyldiaminopimelate transaminase, EC 2.6.1.17
   2-Oxoglutarate + N-Succinyl-LL-2,6-diaminoheptanedioate ⇌ L-glutamate + N-Succinyl-2-L-amino-6-oxoheptanedioate  (cytoplasm)
   Genes: 477228.3.1677_9.peg
   MetaNetX MNXR32377

5. Acetyl-L,L-diaminopimelate aminotransferase, EC 2.6.1.-
   2-Oxoglutarate + N6-Acetyl-LL-2,6-diaminoheptanedioate ⇌ N Acetyl L 2 amino 6 oxopimelate + L-glutamate  (cytoplasm)
   Genes: 477228.3.2971.peg
   MetaNetX MNXR36038

6. N-acetyl-L,L-diaminopimelate deacetylase, EC 3.5.1.47
   Water + N6-Acetyl-LL-2,6-diaminoheptanedioate ⇌ LL-2,6-Diaminoheptanedioate + Acetate  (cytoplasm)
   Genes: 477228.3.85_17.peg
   MetaNetX MNXR6536

7. diaminopimelate epimerase, EC 5.1.1.7
   LL-2,6-Diaminoheptanedioate ⇌ meso-2,6-Diaminoheptanedioate  (cytoplasm)
   Genes: YO5_RS00500
   MetaNetX MNXR1432

8. diaminopimelate decarboxylase, EC 4.1.1.20
   meso-2,6-Diaminoheptanedioate + proton → Carbon dioxide + L-lysine  (cytoplasm)
   Genes: 477228.3.2074_22.peg or 477228.3.986_22.peg
   MetaNetX MNXR1430

9. lysine decarboxylase, EC 4.1.1.18
   proton + L-lysine → 1,5-Diaminopentane + Carbon dioxide  (cytoplasm)
   Genes: YO5_RS07300
   MetaNetX MNXR3346

10. succinyl-diaminopimelate desuccinylase, EC 3.5.1.18
   Water + N-Succinyl-LL-2,6-diaminoheptanedioate → LL-2,6-Diaminoheptanedioate + Succinate  (cytoplasm)
   Genes: 477228.3.2567.peg
   MetaNetX MNXR4792

Genes: 477228.3.2072.peg, 477228.3.2975.peg, 477228.3.2971.peg, 477228.3.85_17.peg, 477228.3.2074_22.peg, 477228.3.986_22.peg, YO5_RS00500, YO5_RS07300, 477228.3.2567.peg, 477228.3.1677_9.peg, 477228.3.1672.peg

Subsystem: Lysine metabolism